Pathway: Glyoxylate and dicarboxylate metabolism - Stenotrophomonas sp. P2112
KEGG pathway stez00630
Organism: Stenotrophomonas sp. P2112 (Prokaryotes > Bacteria > other Gammaproteobacteria > Stenotrophomonas)
Projected from a reference pathway through KEGG orthologs, so not all of it need apply to this organism.
Only part of this genome's gene assignments is listed here.
Class: Metabolism > Carbohydrate metabolism

## Glyoxylate cycle (module M00012, complete in this genome)
1. Acetyl-CoA + Oxaloacetate <=> Citrate. Citrate + CoA <=> Acetyl-CoA + H2O + Oxaloacetate (R00351, EC 2.3.3.5). Catalysed by 2-methylcitrate synthase: prpC (ACEPA4_15000).
2. Citrate <=> cis-Aconitate. Citrate <=> cis-Aconitate + H2O (R01325, EC 4.2.1.3). Catalysed by aconitate hydratase 2 / 2-methylisocitrate dehydratase: acnB (ACEPA4_09385); aconitate hydratase A / 2-methylisocitrate dehydratase: acnA (ACEPA4_09365).
3. cis-Aconitate <=> Isocitrate. Isocitrate <=> cis-Aconitate + H2O (R01900, EC 4.2.1.3). Catalysed by aconitate hydratase 2 / 2-methylisocitrate dehydratase: acnB; aconitate hydratase A / 2-methylisocitrate dehydratase: acnA.
4. Isocitrate => Glyoxylate. Isocitrate <=> Succinate + Glyoxylate (R00479, EC 4.1.3.1). Catalysed by isocitrate/methylisocitrate lyase: aceA (ACEPA4_00860).
5. Acetyl-CoA + Glyoxylate <=> (S)-Malate. (S)-Malate + CoA <=> Acetyl-CoA + H2O + Glyoxylate (R00472, EC 2.3.3.9). Catalysed by malate synthase: aceB (ACEPA4_00855).
6. (S)-Malate <=> Oxaloacetate. Reaction R00342.

## Further reactions
Hydrogen peroxide => Oxygen. 2 Hydrogen peroxide <=> Oxygen + 2 H2O (R00009, EC 1.11.1.6). Catalysed by catalase: ACEPA4_06000.
Glycine => L-Serine. 5,10-Methylenetetrahydrofolate + Glycine + H2O <=> Tetrahydrofolate + L-Serine (R00945, EC 2.1.2.1). Catalysed by glycine hydroxymethyltransferase: glyA (ACEPA4_03080).
Glycine => Ammonia. Glycine + Tetrahydrofolate + NAD+ <=> 5,10-Methylenetetrahydrofolate + Ammonia + CO2 + NADH + H+ (R01221, EC 1.4.1.27). Catalysed by glycine cleavage system P protein (glycine dehydrogenase): gcvP (ACEPA4_14855); dihydrolipoyl dehydrogenase: lpdA (ACEPA4_13020), lpdA (ACEPA4_17490); glycine cleavage system T protein (aminomethyltransferase): gcvT (ACEPA4_15225); glycine cleavage system H protein: gcvH (ACEPA4_15220).
Formate <=> CO2. Formate + NAD+ <=> H+ + CO2 + NADH (R00519, EC 1.17.1.9). Catalysed by formate dehydrogenase major subunit: fdnG (ACEPA4_16220); formate dehydrogenase iron-sulfur subunit: fdxH (ACEPA4_16225).
Acetate => Acetyl-CoA. ATP + Acetate + CoA <=> AMP + Diphosphate + Acetyl-CoA (R00235, EC 6.2.1.1). Catalysed by acetyl-CoA synthetase: acs (ACEPA4_19720).
4-Hydroxy-2-oxoglutarate <=> Pyruvate + Glyoxylate (R00470, EC 4.1.3.42). Catalysed by 2-dehydro-3-deoxyphosphogluconate aldolase / (4S)-4-hydroxy-2-oxoglutarate aldolase: eda (ACEPA4_00130), eda (ACEPA4_07900).
N-Formylderivatives => Formate. N-Formyl-L-glutamate + H2O <=> Formate + L-Glutamate (R00525, EC 3.5.1.68). Catalysed by N-formylglutamate deformylase: hutG (ACEPA4_12610).
N-Formylderivatives => Formate. 10-Formyltetrahydrofolate + H2O <=> Formate + Tetrahydrofolate (R00944, EC 3.5.1.10). Catalysed by formyltetrahydrofolate deformylase: purU (ACEPA4_00965).

## Modules complete in this genome
Glyoxylate cycle (M00012)
Glycine cleavage system (M00621)
